Path2Models BMID000000140377: Ascorbate and aldarate metabolism
Organism: Sulfurospirillum deleyianum (strain ATCC 51133 / DSM 6946 / 5175)
3 reactions and 3 genes.
The model assigns no subsystems; reactions are grouped by the KEGG pathway of their KEGG reaction, so a group may be only a fragment of its pathway. Arrows are two-way because the pipeline did not curate directions.

1. 2,5-dioxopentanoate:NADP+ 5-oxidoreductase, EC 1.2.1.-, 1.2.1.26, 1.2.1.3
   H2O + NADP(+) + 2,5-dioxopentanoate <=> 2 H(+) + 2-oxoglutarate + NADPH  (intracellular)
   Genes: Sdel_0312

2. UDP-glucose:NAD+ 6-oxidoreductase, EC 1.1.1.22
   H2O + UDP-D-glucose(2-) + 2 NAD(+) <=> 3 H(+) + 2 NADH(2-) + UDP-alpha-D-glucuronate(3-)  (intracellular)
   Genes: Sdel_1795 or MetaCyc_GHVA_1838_MONOMER

3. D-Glucuronolactone:NAD+ oxidoreductase, EC 1.2.1.3
   3 H(+) + NADH(2-) + D-glucarate <=> D-glucurono-6,3-lactone + 2 H2O + NAD(+)  (intracellular)
   Genes: Sdel_0312